A KEGG organism pathway
Organism: Actinoalloteichus hoggarensis (Prokaryotes > Bacteria > Actinomycetota > Actinoalloteichus)
The steps and any description are KEGG's general ones. This genome's genes are matched to them by orthology.

Reaction sequence 1
Step 1: ADP => dADP. dADP + Thioredoxin disulfide + H2O <=> Thioredoxin + ADP (R02017, EC 1.17.4.1). Catalysed by ribonucleoside-diphosphate reductase alpha chain: nrdJ (AHOG_08125), nrdA (AHOG_10600); ribonucleoside-diphosphate reductase beta chain: nrdB (AHOG_10595).
Step 2: dADP <=> dATP. ATP + dADP <=> ADP + dATP (R01137, EC 2.7.4.6). Catalysed by nucleoside-diphosphate kinase: ndkA (AHOG_07630).
Step 3: New starting compound: GDP => dGDP. dGDP + Thioredoxin disulfide + H2O <=> GDP + Thioredoxin (R02019, EC 1.17.4.1). Catalysed by ribonucleoside-diphosphate reductase alpha chain: nrdJ, nrdA; ribonucleoside-diphosphate reductase beta chain: nrdB.
Step 4: dGDP <=> dGTP. ATP + dGDP <=> ADP + dGTP (R01857, EC 2.7.4.6). Catalysed by nucleoside-diphosphate kinase: ndkA.
Step 5: New starting compound: CDP => dCDP. dCDP + Thioredoxin disulfide + H2O <=> Thioredoxin + CDP (R02024, EC 1.17.4.1). Catalysed by ribonucleoside-diphosphate reductase alpha chain: nrdJ, nrdA; ribonucleoside-diphosphate reductase beta chain: nrdB.
Step 6: dCDP <=> dCTP. ATP + dCDP <=> ADP + dCTP (R02326, EC 2.7.4.6). Catalysed by nucleoside-diphosphate kinase: ndkA.
Step 7: New starting compound: UDP <=> dUDP. dUDP + Thioredoxin disulfide + H2O <=> Thioredoxin + UDP (R02018, EC 1.17.4.1). Catalysed by ribonucleoside-diphosphate reductase alpha chain: nrdJ, nrdA; ribonucleoside-diphosphate reductase beta chain: nrdB.
Step 8: dUDP <=> dUTP. ATP + dUDP <=> ADP + dUTP (R02331, EC 2.7.4.6). Catalysed by nucleoside-diphosphate kinase: ndkA.

Reaction sequence 2
Step 1: UDP <=> dUDP. Reaction R02018 (nrdJ, nrdA, nrdB), as in step 7 of reaction sequence 1.
Step 2: dUDP <=> dUTP. Reaction R02331 (ndkA), as in step 8 of reaction sequence 1.
Step 3: dUTP => dUMP. dUTP + H2O <=> dUMP + Diphosphate (R02100, EC 3.6.1.23). Catalysed by dUTP diphosphatase: dut (AHOG_07935).
Step 4: dUMP => dTMP. 5,10-Methylenetetrahydrofolate + dUMP + NADPH + H+ <=> Tetrahydrofolate + dTMP + NADP+ (R06613, EC 2.1.1.148). Catalysed by thymidylate synthase (FAD): thyX (AHOG_08865).
Step 5: dTMP => dTDP. ATP + dTMP <=> ADP + dTDP (R02094, EC 2.7.4.9). Catalysed by dTMP kinase: tmk1 (AHOG_01405), tmk2 (AHOG_24470).
Step 6: dTDP <=> dTTP. ATP + dTDP <=> ADP + dTTP (R02093, EC 2.7.4.6). Catalysed by nucleoside-diphosphate kinase: ndkA.

Reaction sequence 3
Step 1: IMP => Xanthosine 5'-phosphate. IMP + NAD+ + H2O <=> Xanthosine 5'-phosphate + NADH + H+ (R01130, EC 1.1.1.205). Catalysed by IMP dehydrogenase: AHOG_25670, guaB2 (AHOG_25680).
Step 2: Xanthosine 5'-phosphate => GMP. ATP + Xanthosine 5'-phosphate + Ammonia <=> AMP + Diphosphate + GMP (R01230, EC 6.3.5.2). Catalysed by GMP synthase (glutamine-hydrolysing): guaA2 (AHOG_25650). Alternatively: ATP + Xanthosine 5'-phosphate + L-Glutamine + H2O <=> AMP + Diphosphate + GMP + L-Glutamate (R01231, EC 6.3.5.2). Catalysed by GMP synthase (glutamine-hydrolysing): guaA2.
Step 3: GMP <=> GDP. ATP + GMP <=> ADP + GDP (R00332, EC 2.7.4.8). Catalysed by guanylate kinase: gmk (AHOG_11525).
Step 4: GDP <=> GTP. ATP + GDP <=> ADP + GTP (R00330, EC 2.7.4.6). Catalysed by nucleoside-diphosphate kinase: ndkA.

Reaction sequence 4
Step 1: UMP <=> UDP. ATP + UMP <=> ADP + UDP (R00158, EC 2.7.4.22). Catalysed by uridylate kinase: pyrH (AHOG_08420).
Step 2: UDP <=> UTP. ATP + UDP <=> ADP + UTP (R00156, EC 2.7.4.6). Catalysed by nucleoside-diphosphate kinase: ndkA.
Step 3: UTP => CTP. ATP + UTP + Ammonia <=> ADP + Orthophosphate + CTP (R00571, EC 6.3.4.2). Catalysed by CTP synthase: pyrG (AHOG_18980). Alternatively: ATP + UTP + L-Glutamine + H2O <=> ADP + Orthophosphate + CTP + L-Glutamate (R00573, EC 6.3.4.2). Catalysed by CTP synthase: pyrG.
Step 4: CTP <=> CDP. ATP + CDP <=> ADP + CTP (R00570, EC 2.7.4.6). Catalysed by nucleoside-diphosphate kinase: ndkA.

Reaction sequence 5
Step 1: IMP => N6-(1,2-Dicarboxyethyl)-AMP. GTP + IMP + L-Aspartate <=> GDP + Orthophosphate + N6-(1,2-Dicarboxyethyl)-AMP (R01135, EC 6.3.4.4). Catalysed by adenylosuccinate synthase: purA (AHOG_27135).
Step 2: N6-(1,2-Dicarboxyethyl)-AMP => AMP. N6-(1,2-Dicarboxyethyl)-AMP <=> Fumarate + AMP (R01083, EC 4.3.2.2). Catalysed by adenylosuccinate lyase: purB (AHOG_27055).
Step 3: AMP <=> ADP. ATP + AMP <=> 2 ADP (R00127, EC 2.7.4.3). Catalysed by adenylate kinase: adk (AHOG_02955).
Step 4: ADP <=> ATP. ATP + NDP <=> ADP + Nucleoside triphosphate (R00331, EC 2.7.4.6). Catalysed by nucleoside-diphosphate kinase: ndkA.

Reaction sequence 6 (genes listed for only part of it)
Step 1: AMP => IMP. Reaction R00181. No gene is listed for this step.
Step 2: IMP => Inosine. IMP + H2O <=> Inosine + Orthophosphate (R01126, EC 3.1.3.5). Catalysed by 5'-nucleotidase: nagD (AHOG_26200); 5'/3'-nucleotidase: surE (AHOG_21365); 5'-nucleotidase / UDP-sugar diphosphatase: yfkN (AHOG_04855).
Step 3: From the substrate of step 1: AMP => Adenosine. AMP + H2O <=> Adenosine + Orthophosphate (R00183, EC 3.1.3.5). Catalysed by 5'-nucleotidase: nagD; 5'/3'-nucleotidase: surE; 5'-nucleotidase / UDP-sugar diphosphatase: yfkN.
Step 4: Adenosine => Inosine. Adenosine + H2O <=> Inosine + Ammonia (R01560, EC 3.5.4.4). Catalysed by adenosine deaminase: AHOG_05790, add2 (AHOG_25315); purine-nucleoside/S-methyl-5'-thioadenosine phosphorylase / adenosine deaminase: yfiH (AHOG_09070).
Step 5: Inosine <=> Hypoxanthine. Inosine + Orthophosphate <=> Hypoxanthine + alpha-D-Ribose 1-phosphate (R01863, EC 2.4.2.1). Catalysed by purine-nucleoside phosphorylase: punA (AHOG_25175); purine-nucleoside/S-methyl-5'-thioadenosine phosphorylase / adenosine deaminase: yfiH.
Step 6: Hypoxanthine => Xanthine. Reaction R01768 or R01769. No gene is listed for this step.
Step 7: Xanthine => Urate. Reaction R02103 or R02107. No gene is listed for this step.

Reaction sequence 7 (genes listed for only part of it)
Step 1: GMP => Guanosine. GMP + H2O <=> Guanosine + Orthophosphate (R01227, EC 3.1.3.5). Catalysed by 5'-nucleotidase: nagD; 5'/3'-nucleotidase: surE; 5'-nucleotidase / UDP-sugar diphosphatase: yfkN.
Step 2: Guanosine <=> Guanine. Guanosine + Orthophosphate <=> Guanine + alpha-D-Ribose 1-phosphate (R02147, EC 2.4.2.1). Catalysed by purine-nucleoside phosphorylase: punA; purine-nucleoside/S-methyl-5'-thioadenosine phosphorylase / adenosine deaminase: yfiH.
Step 3: Guanine => Xanthine. Reaction R01676. No gene is listed for this step.
Step 4: Xanthine => Urate. Reaction R02103 or R02107. No gene is listed for this step.

Further reactions
* Adenine <=> AMP. AMP + Diphosphate <=> Adenine + 5-Phospho-alpha-D-ribose 1-diphosphate (R00190, EC 2.4.2.7). Catalysed by adenine phosphoribosyltransferase: apt (AHOG_12465).
* Hypoxanthine => IMP. IMP + Diphosphate <=> Hypoxanthine + 5-Phospho-alpha-D-ribose 1-diphosphate (R01132, EC 2.4.2.8). Catalysed by hypoxanthine phosphoribosyltransferase: hpt (AHOG_01535).
* GMP => IMP. IMP + Ammonia + NADP+ <=> GMP + NADPH + H+ (R01134, EC 1.7.1.7). Catalysed by GMP reductase: guaB1 (AHOG_03895).
* dGTP => Deoxyguanosine. dGTP + H2O <=> Deoxyguanosine + Triphosphate (R01856, EC 3.1.5.1). Catalysed by dGTPase: dgt1 (AHOG_11865), dgt2 (AHOG_22365).
* dGMP => Deoxyguanosine. dGMP + H2O <=> Deoxyguanosine + Orthophosphate (R01968, EC 3.1.3.5). Catalysed by 5'-nucleotidase: nagD; 5'/3'-nucleotidase: surE; 5'-nucleotidase / UDP-sugar diphosphatase: yfkN.
* Deoxyguanosine <=> Guanine. Deoxyguanosine + Orthophosphate <=> Guanine + 2-Deoxy-D-ribose 1-phosphate (R01969, EC 2.4.2.1). Catalysed by purine-nucleoside phosphorylase: punA.
* Guanine => GMP. GMP + Diphosphate <=> Guanine + 5-Phospho-alpha-D-ribose 1-diphosphate (R01229, EC 2.4.2.8). Catalysed by hypoxanthine phosphoribosyltransferase: hpt.
* dGMP <=> dGDP. ATP + dGMP <=> ADP + dGDP (R02090, EC 2.7.4.8). Catalysed by guanylate kinase: gmk.
* Uracil => UMP. UMP + Diphosphate <=> Uracil + 5-Phospho-alpha-D-ribose 1-diphosphate (R00966, EC 2.4.2.9). Catalysed by uracil phosphoribosyltransferase: upp (AHOG_25220); pyrimidine operon attenuation protein / uracil phosphoribosyltransferase: pyrR (AHOG_11485).
* UMP => Uridine. UMP + H2O <=> Uridine + Orthophosphate (R00963, EC 3.1.3.5). Catalysed by 5'-nucleotidase: nagD; 5'/3'-nucleotidase: surE; 5'-nucleotidase / UDP-sugar diphosphatase: yfkN.
* Uridine <=> Uracil. Uridine + Orthophosphate <=> Uracil + alpha-D-Ribose 1-phosphate (R01876, EC 2.4.2.3). Catalysed by uridine phosphorylase: udp1 (AHOG_12835), udp2 (AHOG_21890).
* CMP => Cytidine. CMP + H2O <=> Cytidine + Orthophosphate (R00511, EC 3.1.3.5). Catalysed by 5'-nucleotidase: nagD; 5'/3'-nucleotidase: surE; 5'-nucleotidase / UDP-sugar diphosphatase: yfkN.
* CMP <=> CDP. ATP + CMP <=> ADP + CDP (R00512, EC 2.7.4.25). Catalysed by CMP/dCMP kinase: cmk (AHOG_09460).
* Cytidine => Uridine. Cytidine + H2O <=> Uridine + Ammonia (R01878, EC 3.5.4.5). Catalysed by cytidine deaminase: cdd (AHOG_25330).
* dUMP => dUDP. ATP + dUMP <=> ADP + dUDP (R02098, EC 2.7.4.9). Catalysed by dTMP kinase: tmk1, tmk2.
* dUMP => Deoxyuridine. dUMP + H2O <=> Deoxyuridine + Orthophosphate (R02102, EC 3.1.3.5). Catalysed by 5'-nucleotidase: nagD; 5'/3'-nucleotidase: surE; 5'-nucleotidase / UDP-sugar diphosphatase: yfkN.
* Deoxyuridine => dUMP. ATP + Deoxyuridine <=> ADP + dUMP (R02099, EC 2.7.1.21). Catalysed by thymidine kinase: tdk (AHOG_13830).
* dCMP => Deoxycytidine. dCMP + H2O <=> Deoxycytidine + Orthophosphate (R01664, EC 3.1.3.5). Catalysed by 5'-nucleotidase: nagD; 5'/3'-nucleotidase: surE; 5'-nucleotidase / UDP-sugar diphosphatase: yfkN.
* dCMP <=> dCDP. ATP + dCMP <=> ADP + dCDP (R01665, EC 2.7.4.25). Catalysed by CMP/dCMP kinase: cmk.
* Deoxycytidine => Deoxyuridine. Deoxycytidine + H2O <=> Deoxyuridine + Ammonia (R02485, EC 3.5.4.5). Catalysed by cytidine deaminase: cdd.
* dCTP => dUTP. dCTP + H2O <=> dUTP + Ammonia (R02325, EC 3.5.4.13). Catalysed by dCTP deaminase: dcd (AHOG_27470).
* dTMP => Thymidine. dTMP + H2O <=> Thymidine + Orthophosphate (R01569, EC 3.1.3.5). Catalysed by 5'-nucleotidase: nagD; 5'/3'-nucleotidase: surE; 5'-nucleotidase / UDP-sugar diphosphatase: yfkN.
* Thymidine => dTMP. ATP + Thymidine <=> ADP + dTMP (R01567, EC 2.7.1.21). Catalysed by thymidine kinase: tdk.
* Thymidine <=> Thymine. Thymidine + Orthophosphate <=> Thymine + 2-Deoxy-D-ribose 1-phosphate (R01570, EC 2.4.2.4). Catalysed by thymidine phosphorylase: pdp (AHOG_25325).
* dTTP => dTMP. dTTP + H2O <=> dTMP + Diphosphate (R11323, EC 3.6.1.-). Catalysed by nucleoside triphosphate pyrophosphatase: maf (AHOG_24835).
* Adenosine <=> AMP. ATP + Adenosine <=> ADP + AMP (R00185, EC 2.7.1.20). Catalysed by adenosine kinase: adoK (AHOG_22925).
* Adenosine <=> Adenine. Adenosine + Orthophosphate <=> Adenine + alpha-D-Ribose 1-phosphate (R01561, EC 2.4.2.1). Catalysed by purine-nucleoside phosphorylase: punA; purine-nucleoside/S-methyl-5'-thioadenosine phosphorylase / adenosine deaminase: yfiH.
* Xanthine => Xanthosine 5'-phosphate. Xanthosine 5'-phosphate + Diphosphate <=> Xanthine + 5-Phospho-alpha-D-ribose 1-diphosphate (R02142, EC 2.4.2.8). Catalysed by hypoxanthine phosphoribosyltransferase: hpt.
* Xanthosine 5'-phosphate => Xanthosine. Xanthosine 5'-phosphate + H2O <=> Xanthosine + Orthophosphate (R02719, EC 3.1.3.5). Catalysed by 5'-nucleotidase: nagD; 5'/3'-nucleotidase: surE; 5'-nucleotidase / UDP-sugar diphosphatase: yfkN.
* Xanthosine <=> Xanthine. Xanthosine + Orthophosphate <=> Xanthine + alpha-D-Ribose 1-phosphate (R02297, EC 2.4.2.1). Catalysed by purine-nucleoside phosphorylase: punA.
* UTP => UMP. UTP + H2O <=> UMP + Diphosphate (R00662, EC 3.6.1.-). Catalysed by nucleoside triphosphate pyrophosphatase: maf.
* CTP => CMP. CTP + H2O <=> CMP + Diphosphate (R00515, EC 3.6.1.-). Catalysed by nucleoside triphosphate pyrophosphatase: maf.
* XTP => Xanthosine 5'-phosphate. XTP + H2O <=> Xanthosine 5'-phosphate + Diphosphate (R02720, EC 3.6.1.66). Catalysed by XTP/dITP diphosphohydrolase: AHOG_06005.
* dIDP <=> dITP. ATP + dIDP <=> ADP + dITP (R03530, EC 2.7.4.6). Catalysed by nucleoside-diphosphate kinase: ndkA.
* dITP => 2'-Deoxyinosine 5'-phosphate. dITP + H2O <=> 2'-Deoxyinosine 5'-phosphate + Diphosphate (R03531, EC 3.6.1.66). Catalysed by XTP/dITP diphosphohydrolase: AHOG_06005.
* 2'-Deoxyinosine 5'-phosphate => Deoxyinosine. 2'-Deoxyinosine 5'-phosphate + H2O <=> Deoxyinosine + Orthophosphate (R12958, EC 3.1.3.5). Catalysed by 5'-nucleotidase: nagD; 5'/3'-nucleotidase: surE; 5'-nucleotidase / UDP-sugar diphosphatase: yfkN.
* Deoxyinosine <=> Hypoxanthine. Deoxyinosine + Orthophosphate <=> Hypoxanthine + 2-Deoxy-D-ribose 1-phosphate (R02748, EC 2.4.2.1). Catalysed by purine-nucleoside phosphorylase: punA.
* IDP <=> ITP. ATP + IDP <=> ADP + ITP (R00722, EC 2.7.4.6). Catalysed by nucleoside-diphosphate kinase: ndkA.
* dAMP <=> dADP. ATP + dAMP <=> ADP + dADP (R01547, EC 2.7.4.3). Catalysed by adenylate kinase: adk.
* dAMP => Deoxyadenosine. dAMP + H2O <=> Deoxyadenosine + Orthophosphate (R02088, EC 3.1.3.5). Catalysed by 5'-nucleotidase: nagD; 5'/3'-nucleotidase: surE; 5'-nucleotidase / UDP-sugar diphosphatase: yfkN.
* Deoxyadenosine => Deoxyinosine. Deoxyadenosine + H2O <=> Deoxyinosine + Ammonia (R02556, EC 3.5.4.4). Catalysed by adenosine deaminase: AHOG_05790, add2.
* Deoxyadenosine <=> Adenine. Deoxyadenosine + Orthophosphate <=> Adenine + 2-Deoxy-D-ribose 1-phosphate (R02557, EC 2.4.2.1). Catalysed by purine-nucleoside phosphorylase: punA.

Name of this pathway: Nucleotide metabolism - Actinoalloteichus hoggarensis
KEGG pathway ahg01232
Class: Pathway map

Modules complete in this genome
* Adenine ribonucleotide biosynthesis, IMP => ADP,ATP (M00049)
* Guanine ribonucleotide biosynthesis, IMP => GDP,GTP (M00050)
* Pyrimidine ribonucleotide biosynthesis, UMP => UDP/UTP,CDP/CTP (M00052)
* Deoxyribonucleotide biosynthesis, ADP/GDP/CDP/UDP => dATP/dGTP/dCTP/dUTP (M00053)
* Pyrimidine deoxyribonucleotide biosynthesis, UDP => dTTP (M00938)
